One subsystem of Path2Models BMID000000141552, a genome-scale metabolic model of Porphyromonas gingivalis (strain ATCC BAA-308 / W83): 73 reactions and 66 genes.
The model assigns no subsystems; reactions are grouped by the KEGG pathway of their KEGG reaction, so a group may be only a fragment of its pathway. Arrows are two-way because the pipeline did not curate directions.

- UDP + ADP <=> ATP + UMP(2-) in the intracellular. ATP:UMP phosphotransferase (EC 2.7.4.14, 2.7.4.22, 2.7.4.25, 2.7.4.4), encoded by PG1902 or PG0603 or MetaCyc_GHX8_550_MONOMER or MetaCyc_GHX8_1716_MONOMER.
- uracil + 5-phosphoribosyl diphosphate <=> diphosphate(3-) + UMP(2-) in the intracellular. UMP:diphosphate phospho-alpha-D-ribosyltransferase (EC 2.4.2.9), encoded by PG0752 or MetaCyc_GHX8_687_MONOMER.
- orotate + 5-phosphoribosyl diphosphate <=> diphosphate(3-) + orotidine 5'-phosphate(3-) in the intracellular. Orotidine-5'-phosphate:diphosphate phospho-alpha-D-ribosyl-transferase (EC 2.4.2.10), encoded by PG1353 or MetaCyc_GHX8_1222_MONOMER.
- H(+) + orotidine 5'-phosphate(3-) <=> CO(2) + UMP(2-) in the intracellular. orotidine-5'-phosphate carboxy-lyase (UMP-forming) (EC 4.1.1.23), encoded by PG0073 or MetaCyc_GHX8_68_MONOMER.
- H(+) + ADP + UMP(2-) <=> uridine + ATP in the intracellular. ATP:uridine 5'-phosphotransferase (EC 2.7.1.48), encoded by PG1745 or PG1781 or MetaCyc_GHX8_1608_MONOMER.
- 2 H(+) + UDP + UMP(2-) <=> UTP (3-) + uridine in the intracellular. UTP:uridine 5'-phosphotransferase (EC 2.7.1.48), encoded by PG1745 or PG1781.
- H(+) + uridine + GTP <=> H(+) + GDP(2-) + UMP(2-) in the intracellular. GTP:uridine 5'-phosphotransferase (EC 2.7.1.48), encoded by PG1745 or PG1781 or MetaCyc_GHX8_1608_MONOMER.
- H(+) + cytidine + GTP <=> H(+) + GDP(2-) + CMP in the intracellular. GTP:cytidine 5'-phosphotransferase (EC 2.7.1.-, 2.7.1.48), encoded by PG1745 or PG1781.
- 2 H(+) + UMP(2-) + IDP <=> uridine + ITP(3-) in the intracellular. ITP:uridine 5'-phosphotransferase (EC 2.7.1.48), encoded by PG1745 or PG1781.
- 2 H(+) + CMP + IDP <=> cytidine + ITP(3-) in the intracellular. ITP:cytidine 5'-phosphotransferase (EC 2.7.1.48), encoded by PG1745 or PG1781.
- H(+) + CMP + ADP <=> ATP + cytidine in the intracellular. ATP:cytidine 5'-phosphotransferase (EC 2.7.1.-, 2.7.1.48, 2.7.1.76), encoded by PG1745 or PG1781.
- 2 H(+) + UDP + CMP <=> UTP (3-) + cytidine in the intracellular. UTP:cytidine 5'-phosphotransferase (EC 2.7.1.48), encoded by PG1745 or PG1781.
- H(+) + CMP + dADP <=> dATP + cytidine in the intracellular. dATP:cytidine 5'-phosphotransferase (EC 2.7.1.48), encoded by PG1745 or PG1781.
- 2 H(+) + CMP + dGDP <=> cytidine + dGTP(3-) in the intracellular. dGTP:cytidine 5'-phosphotransferase (EC 2.7.1.48), encoded by PG1745 or PG1781.
- 2 H(+) + dTDP + CMP <=> cytidine + dTTP(3-) in the intracellular. dTTP:cytidine 5'-phosphotransferase (EC 2.7.1.48), encoded by PG1745 or PG1781.
- 2 H(+) + CMP + dCDP <=> cytidine + dCTP(3-) in the intracellular. dCTP:cytidine 5'-phosphotransferase (EC 2.7.1.48), encoded by PG1745 or PG1781.
- 2 H(+) + CMP + dUDP <=> cytidine + dUTP(3-) in the intracellular. dUTP:cytidine 5'-phosphotransferase (EC 2.7.1.48), encoded by PG1745 or PG1781.
- H2O + CMP <=> cytidine + phosphate in the intracellular. Cytidine-5'-monophosphate phosphohydrolase (EC 3.1.3.1, 3.1.3.2, 3.1.3.5), encoded by PG2163.
- H(+) + H2O + cytidine <=> NH4(+) + uridine in the intracellular. Cytidine aminohydrolase (EC 3.5.4.5), encoded by PG0030 or MetaCyc_GHX8_30_MONOMER or MetaCyc_GHX8_674_MONOMER or MetaCyc_GHX8_1560_MONOMER or MetaCyc_GHX8_1675_MONOMER.
- 2 H(+) + CTP(3-) + ADP + phosphate <=> UTP (3-) + NH4(+) + ATP in the intracellular. UTP:ammonia ligase (ADP-forming) (EC 6.3.4.2), encoded by PG0525.
- H(+) + H2O + dCMP(2-) <=> NH4(+) + dUMP in the intracellular. dCMP aminohydrolase (EC 3.5.4.12, 3.5.4.14), encoded by PG1856 or MetaCyc_GHX8_674_MONOMER or MetaCyc_GHX8_1560_MONOMER or MetaCyc_GHX8_1675_MONOMER.
- H2O + dUTP(3-) <=> H(+) + diphosphate(3-) + dUMP in the intracellular. dUTP nucleotidohydrolase (EC 3.6.1.19, 3.6.1.23), encoded by PG0953 or PG1603 or PG1703 or MetaCyc_GHX8_864_MONOMER.
- H(+) + dUMP + ADP <=> ATP + 2'-deoxyuridine in the intracellular. ATP:deoxyuridine 5'-phosphotransferase (EC 2.7.1.21, 2.7.1.76), encoded by PG0925 or MetaCyc_GHX8_839_MONOMER.
- H(+) + H2O + 2'-deoxycytidine <=> NH4(+) + 2'-deoxyuridine in the intracellular. Deoxycytidine aminohydrolase (EC 3.5.4.14, 3.5.4.5), encoded by PG0030.
- 2'-deoxyuridine + phosphate <=> uracil + 2-deoxy-alpha-D-ribose 1-phosphate(2-) in the intracellular. deoxyuridine:orthophosphate 2-deoxy-D-ribosyltransferase (EC 2.4.2.1, 2.4.2.2, 2.4.2.23, 2.4.2.4), encoded by PG0558.
- thymidine + phosphate <=> thymine + 2-deoxy-alpha-D-ribose 1-phosphate(2-) in the intracellular. thymidine:phosphate deoxy-alpha-D-ribosyltransferase (EC 2.4.2.2, 2.4.2.4), no gene assigned.
- uridine + phosphate <=> uracil + alpha-D-ribose 1-phosphate(2-) in the intracellular. Uridine:phosphate alpha-D-ribosyltransferase (EC 2.4.2.2, 2.4.2.3), encoded by PG1371 or MetaCyc_GHX8_1240_MONOMER.
- H(+) + H2O + cytosine <=> NH4(+) + uracil in the intracellular. Cytosine aminohydrolase (EC 3.5.4.1), no gene assigned.
- H(+) + H2O + dCTP(3-) <=> NH4(+) + dUTP(3-) in the intracellular. dCTP aminohydrolase (EC 3.5.4.13, 3.5.4.14), encoded by MetaCyc_GHX8_864_MONOMER.
- 2 H(+) + dUDP + UMP(2-) <=> uridine + dUTP(3-) in the intracellular. dUTP:uridine 5'-phosphotransferase (EC 2.7.1.48), encoded by PG1745 or PG1781.
- thioredoxin disulfide + H2O + dUTP(3-) <=> UTP (3-) + thioredoxin in the intracellular. 2'-Deoxyuridine 5'-triphosphate:oxydized-thioredoxin 2'-oxidoreductase (EC 1.17.4.2), encoded by PG1260.
- thioredoxin + UDP <=> thioredoxin disulfide + H2O + dUDP in the intracellular. 2'-Deoxyuridine 5'-diphosphate:oxidized-thioredoxin 2'-oxidoreductase (EC 1.17.4.1), encoded by PG1129 or MetaCyc_GHX8_1027_MONOMER.
- H(+) + ATP + dUDP <=> dUTP(3-) + ADP in the intracellular. ATP:dUDP phosphotransferase (EC 2.7.4.6), no gene assigned.
- H(+) + thioredoxin disulfide + NADPH <=> thioredoxin + NADP(+) in the intracellular. NADPH:oxidized-thioredoxin oxidoreductase (EC 1.6.4.5, 1.8.1.9), encoded by PG1134 or MetaCyc_GHX8_1032_MONOMER.
- thioredoxin + CTP(3-) <=> thioredoxin disulfide + H2O + dCTP(3-) in the intracellular. 2'-Deoxyuridine 5'-triphosphate:oxydized-thioredoxin 2'-oxidoreductase (EC 1.17.4.2), encoded by PG1260.
- 2 H(+) + dCDP + UMP(2-) <=> uridine + dCTP(3-) in the intracellular. dCTP:uridine 5'-phosphotransferase (EC 2.7.1.48), encoded by PG1745 or PG1781.
- diphosphate(3-) + DNA <=> dCTP(3-) + DNA in the intracellular. Deoxycytidine triphosphate:DNA deoxynucleotidyltransferase (DNA-directed) (EC 2.7.7.7), encoded by PG0035 or PG0223 or PG0932 or PG0949 or PG1418 or PG1794 or PG1852 or PG1853.
- H(+) + ATP + dCDP <=> dCTP(3-) + ADP in the intracellular. ATP:dCDP phosphotransferase (EC 2.7.4.6), no gene assigned.
- diphosphate(3-) + DNA <=> dTTP(3-) + DNA in the intracellular. deoxythymidine triphosphate:DNA deoxynucleotidyltransferase (DNA-directed) (EC 2.7.7.7), encoded by PG0035 or PG0223 or PG0932 or PG0949 or PG1418 or PG1794 or PG1852 or PG1853.
- 2 H(+) + dTDP + UMP(2-) <=> uridine + dTTP(3-) in the intracellular. dTTP:uridine 5'-phosphotransferase (EC 2.7.1.48), encoded by PG1745 or PG1781.
- H(+) + dTDP + ATP <=> dTTP(3-) + ADP in the intracellular. ATP:dTDP phosphotransferase (EC 2.7.4.6), no gene assigned.
- H(+) + dADP + UMP(2-) <=> dATP + uridine in the intracellular. dATP:uridine 5'-phosphotransferase (EC 2.7.1.48), encoded by PG1745 or PG1781.
- 2 H(+) + dGDP + UMP(2-) <=> uridine + dGTP(3-) in the intracellular. dGTP:uridine 5'-phosphotransferase (EC 2.7.1.48), encoded by PG1745 or PG1781.
- H2O + UMP(2-) <=> uridine + phosphate in the intracellular. Uridine 5'-monophosphate phosphohydrolase (EC 3.1.3.1, 3.1.3.2, 3.1.3.25, 3.1.3.31, 3.1.3.5, 3.1.4.16), encoded by PG2163.
- thioredoxin + CDP <=> thioredoxin disulfide + H2O + dCDP in the intracellular. 2'-Deoxycytidine diphosphate:oxidized-thioredoxin 2'-oxidoreductase (EC 1.17.4.1), encoded by PG1129 or MetaCyc_GHX8_1027_MONOMER.
- dCDP + ADP <=> dCMP(2-) + ATP in the intracellular. ATP:dCMP phosphotransferase (EC 2.7.4.14, 2.7.4.25, 2.7.4.-), encoded by PG0603 or MetaCyc_GHX8_550_MONOMER.
- H2O + dCMP(2-) <=> 2'-deoxycytidine + phosphate in the intracellular. 2'-Deoxycytidine 5'-monophosphate phosphohydrolase (EC 3.1.3.-, 3.1.3.5), encoded by PG2163.
- H2O + dCDP <=> H(+) + dCMP(2-) + phosphate in the intracellular. dCDP nucleotidohydrolase (EC 3.6.1.12, 3.6.1.15, 3.6.1.19, 3.6.1.6, 3.6.1.9), encoded by PG0603.
- diphosphate(3-) + A 3'-phosphopolynucleotide <=> UTP (3-) + A 3'-phosphopolynucleotide in the intracellular. UTP:RNA uridylyltransferase (EC 2.7.7.48, 2.7.7.52, 2.7.7.6), encoded by PG0394 or PG0395 or PG1911.
- UDP + A 3'-phosphopolynucleotide <=> A 3'-phosphopolynucleotide + phosphate in the intracellular. polyribonucleotide:phosphate uridylyltransferase (EC 2.7.7.8), encoded by PG0766.
- A 3'-phosphopolynucleotide + CTP(3-) <=> diphosphate(3-) + A 3'-phosphopolynucleotide in the intracellular. CTP:RNA cytidylyltransferase (DNA-directed) (EC 2.7.7.48, 2.7.7.6), encoded by PG0394 or PG0395 or PG1911.
- CDP + A 3'-phosphopolynucleotide <=> A 3'-phosphopolynucleotide + phosphate in the intracellular. polyribonucleotide:phosphate cytidylyltransferase (EC 2.7.7.8), encoded by PG0766.
- H(+) + diphosphate(3-) + UMP(2-) <=> UTP (3-) + H2O in the intracellular. Uridine triphosphate pyrophosphohydrolase (EC 3.1.3.31, 3.1.4.1, 3.6.1.19, 3.6.1.23, 3.6.1.8, 3.6.1.9), encoded by PG1603 or PG1703.
- 2 H(+) + CTP(3-) + ADP + L-glutamate + phosphate <=> UTP (3-) + H2O + ATP + L-glutamine zwitterion in the intracellular. UTP:L-glutamine amido-ligase (ADP-forming) (EC 6.3.4.2), encoded by PG0525 or MetaCyc_GHX8_478_MONOMER.
- H2O + 2 ATP + L-glutamine zwitterion + bicarbonate <=> 2 H(+) + carbamoyl phosphate(2-) + 2 ADP + L-glutamate + phosphate in the intracellular. hydrogen-carbonate:L-glutamine amido-ligase (ADP-forming, carbamate-phosphorylating) (EC 6.3.5.5), encoded by PG0529 or PG0530 or MetaCyc_GHX8_482_MONOMER or MetaCyc_GHX8_481_MONOMER.
- H(+) + N-carbamoyl-L-aspartate(2-) + phosphate <=> carbamoyl phosphate(2-) + L-aspartate(1-) in the intracellular. carbamoyl-phosphate:L-aspartate carbamoyltransferase (EC 2.1.3.2), encoded by PG0357 or PG0358 or MetaCyc_GHX8_322_MONOMER or MetaCyc_GHX8_323_MONOMER.
- H(+) + UDP + ATP <=> UTP (3-) + ADP in the intracellular. ATP:UDP phosphotransferase (EC 2.7.4.6), no gene assigned.
- H(+) + H(+) + UDP + phosphate <=> UTP (3-) + H2O in the intracellular. UTP phosphohydrolase (EC 3.1.3.31, 3.1.3.8, 3.6.1.15, 3.6.1.28, 3.6.1.3, 3.6.1.39, 3.6.1.5, 3.6.1.6, 3.6.1.9, 3.6.3.44, 3.6.4.1, 3.6.4.12, 3.6.4.13, 3.6.4.2, 3.6.4.8, 3.6.4.9), no gene assigned.
- (6R)-5,10-methylenetetrahydrofolate + dUMP <=> dTMP + dihydrofolate(2-) in the intracellular. 5,10-Methylenetetrahydrofolate:dUMP C-methyltransferase (EC 2.1.1.45), encoded by PG2060 or MetaCyc_GHX8_1854_MONOMER.
- H2O + dTMP <=> thymidine + phosphate in the intracellular. Thymidylate 5'-phosphohydrolase (EC 3.1.3.35, 3.1.3.5), encoded by PG2163.
- H(+) + dTMP + ADP <=> ATP + thymidine in the intracellular. ATP:thymidine 5'-phosphotransferase (EC 2.7.1.21), encoded by PG0925 or MetaCyc_GHX8_839_MONOMER.
- dTDP + ADP <=> dTMP + ATP in the intracellular. ATP:dTMP phosphotransferase (EC 2.7.4.12, 2.7.4.9), no gene assigned.
- UDP + H2O <=> H(+) + UMP(2-) + phosphate in the intracellular. UDP phosphohydrolase (EC 3.1.3.31, 3.6.1.15, 3.6.1.22, 3.6.1.42, 3.6.1.5, 3.6.1.6, 3.6.1.9, 3.6.4.9), no gene assigned.
- orotate + succinate(2-) <=> (S)-dihydroorotate + fumarate(2-) in the intracellular. (S)-dihydroorotate:fumarate oxidoreductase (EC 1.3.98.1), encoded by PG1065 or PG2055 or MetaCyc_GHX8_964_MONOMER or MetaCyc_GHX8_1850_MONOMER.
- H2O + (S)-dihydroorotate <=> H(+) + N-carbamoyl-L-aspartate(2-) in the intracellular. (S)-dihydroorotate amidohydrolase (EC 3.5.2.3), encoded by PG0919 or MetaCyc_GHX8_834_MONOMER.
- orotate + a quinol <=> a quinone + (S)-dihydroorotate in the intracellular. (S)-dihydroorotate:quinone oxidoreductase (EC 1.3.5.2), encoded by PG1065 or PG2055.
- H(+) + NADH(2-) + orotate <=> (S)-dihydroorotate + NAD(+) in the intracellular. (S)-dihydroorotate:NAD+ oxidoreductase (EC 1.3.1.14, 1.3.3.2, 1.3.99.11), encoded by PG1065 or PG2055 or MetaCyc_GHX8_964_MONOMER or MetaCyc_GHX8_965_MONOMER or MetaCyc_GHX8_1850_MONOMER.
- H2O + 2',3'-cyclic UMP <=> H(+) + 3'-UMP in the intracellular. 2',3'-Cyclic UMP 3'-nucleotidohydrolase (EC 3.1.4.16), encoded by PG0171.
- H2O + 2',3'-cyclic CMP <=> H(+) + 3'-CMP in the intracellular. 2',3'-Cyclic CMP 3'-nucleotidohydrolase (EC 3.1.4.16), encoded by PG0171.
- CDP + ADP <=> ATP + CMP in the intracellular. ATP:CMP phosphotransferase (EC 2.7.4.14, 2.7.4.25, 2.7.4.3), encoded by PG0603 or MetaCyc_GHX8_550_MONOMER.
- H(+) + CDP + ATP <=> CTP(3-) + ADP in the intracellular. ATP:CDP phosphotransferase (EC 2.7.4.3, 2.7.4.6), no gene assigned.
- H2O + CTP(3-) <=> H(+) + CDP + phosphate in the intracellular. CTP phosphohydrolase (EC 3.1.3.2, 3.1.3.8, 3.1.4.16, 3.1.4.37, 3.6.1.15, 3.6.1.28, 3.6.1.3, 3.6.1.5, 3.6.1.6, 3.6.1.9, 3.6.3.44, 3.6.4.1, 3.6.4.12, 3.6.4.13, 3.6.4.2, 3.6.4.8, 3.6.4.9), no gene assigned.
- H2O + CDP <=> H(+) + CMP + phosphate in the intracellular. CDP phosphohydrolase (EC 3.1.3.2, 3.1.3.31, 3.1.4.16, 3.1.4.37, 3.6.1.15, 3.6.1.5, 3.6.1.6, 3.6.1.9, 3.6.4.9), no gene assigned.

Genes: PG1129, MetaCyc_GHX8_1027_MONOMER, PG1902, PG0603, MetaCyc_GHX8_550_MONOMER, MetaCyc_GHX8_1716_MONOMER, PG0529, PG0530, MetaCyc_GHX8_482_MONOMER, MetaCyc_GHX8_481_MONOMER, PG0357, PG0358, MetaCyc_GHX8_322_MONOMER, MetaCyc_GHX8_323_MONOMER, PG0919, MetaCyc_GHX8_834_MONOMER, PG1065, PG2055, MetaCyc_GHX8_964_MONOMER, MetaCyc_GHX8_1850_MONOMER, PG1353, MetaCyc_GHX8_1222_MONOMER, PG0766, PG0394, PG0395, PG1911, PG0525, MetaCyc_GHX8_478_MONOMER, PG0752, MetaCyc_GHX8_687_MONOMER, PG1745, PG1781, MetaCyc_GHX8_1608_MONOMER, PG2163, PG1371, MetaCyc_GHX8_1240_MONOMER, PG0030, MetaCyc_GHX8_30_MONOMER, MetaCyc_GHX8_674_MONOMER, MetaCyc_GHX8_1560_MONOMER, MetaCyc_GHX8_1675_MONOMER, PG1134, MetaCyc_GHX8_1032_MONOMER, PG1260, PG0035, PG0223, PG0932, PG0949, PG1418, PG1794, PG1852, PG1853, PG1856, PG0953, PG1603, PG1703, MetaCyc_GHX8_864_MONOMER, PG0925, MetaCyc_GHX8_839_MONOMER, PG0558, PG2060, MetaCyc_GHX8_1854_MONOMER, PG0073, MetaCyc_GHX8_68_MONOMER, PG0171, MetaCyc_GHX8_965_MONOMER

Subsystem: Pyrimidine metabolism